AGORA2 Staphylococcus epidermidis VCU126: Glycine, serine, alanine, and threonine metabolism
Organism: Staphylococcus epidermidis VCU126
22 reactions and 31 genes.

1. aspartate kinase, irreversible
   L-aspartate + ATP -> 4-Phospho-L-aspartate + ADP  (cytosol)
   Genes: 904342.3.220.peg or 904342.3.330.peg

2. aspartate-semialdehyde dehydrogenase, EC 1.2.1.11
   L-Aspartate 4-semialdehyde + Nicotinamide adenine dinucleotide phosphate + hydrogenphosphate <-> 4-Phospho-L-aspartate + proton + Nicotinamide adenine dinucleotide phosphate - reduced  (cytosol)
   Genes: 904342.3.221_2.peg

3. choline dehydrogenase, EC 1.1.1.-, 1.1.1.1
   Choline + Nicotinamide adenine dinucleotide -> betaine aldehyde + proton + Nicotinamide adenine dinucleotide - reduced  (cytosol)
   Genes: SEVCU126_RS08370 or (WP_002489615.1 or SEVCU126_RS04875 or SEVCU126_RS00130 or WP_001829310.1 or WP_002484496.1)

4. betaine-aldehyde dehydrogenase, EC 1.2.1.8
   betaine aldehyde + Water + Nicotinamide adenine dinucleotide -> glycine betaine + 2 proton + Nicotinamide adenine dinucleotide - reduced  (cytosol)
   Genes: SEVCU126_RS08365

5. betaine-aldehyde dehydrogenase, EC 1.2.1.8
   betaine aldehyde + Water + Nicotinamide adenine dinucleotide phosphate -> glycine betaine + 2 proton + Nicotinamide adenine dinucleotide phosphate - reduced  (cytosol)
   Genes: SEVCU126_RS08365

6. glycerate dehydrogenase, EC 1.1.1.29
   proton + 3-hydroxypyruvate + Nicotinamide adenine dinucleotide - reduced <-> D-glycerate + Nicotinamide adenine dinucleotide  (cytosol)
   Genes: (SEVCU126_RS06210 or SEVCU126_RS00615) or (SEVCU126_RS00615 or SEVCU126_RS06210) or WP_002477137.1 or (SEVCU126_RS00615 or SEVCU126_RS06210)

7. Glycerate dehydrogenase (NADP), EC 1.1.1.79, 1.1.1.81
   proton + 3-hydroxypyruvate + Nicotinamide adenine dinucleotide phosphate - reduced <-> D-glycerate + Nicotinamide adenine dinucleotide phosphate  (cytosol)
   Genes: (SEVCU126_RS06210 or SEVCU126_RS00615) or (SEVCU126_RS06210 or SEVCU126_RS00615)

8. homoserine dehydrogenase (NADH), EC 1.1.1.3
   L-homoserine + Nicotinamide adenine dinucleotide <-> L-Aspartate 4-semialdehyde + proton + Nicotinamide adenine dinucleotide - reduced  (cytosol)
   Genes: 904342.3.331.peg

9. homoserine dehydrogenase (NADPH), EC 1.1.1.3
   L-homoserine + Nicotinamide adenine dinucleotide phosphate <-> L-Aspartate 4-semialdehyde + proton + Nicotinamide adenine dinucleotide phosphate - reduced  (cytosol)
   Genes: 904342.3.331.peg

10. homoserine kinase, EC 2.7.1.39
   ATP + L-homoserine -> ADP + proton + O-phosphonato-L-homoserine(2-)  (cytosol)
   Genes: 904342.3.333_6.peg

11. Threonine Synthase, EC 4.2.3.1
   Water + O-phosphonato-L-homoserine(2-) -> hydrogenphosphate + L-threonine  (cytosol)
   Genes: 904342.3.332.peg

12. Threonine aldolase
   L-threonine -> Acetaldehyde + Glycine  (cytosol)
   Genes: 904342.3.318.peg

13. glycine-cleavage complex, EC 1.4.4.2
   Glycine + proton + Lipoylprotein -> S-Aminomethyldihydrolipoylprotein + Carbon dioxide  (cytosol)
   Genes: SEVCU126_RS00730 or SEVCU126_RS00725

14. glycine cleavage complex, EC 2.1.2.10
   S-Aminomethyldihydrolipoylprotein + 5,6,7,8-Tetrahydrofolate -> Dihydrolipolprotein + 5,10-Methylenetetrahydrofolate + Ammonium  (cytosol)
   Genes: (SEVCU126_RS06340 and SEVCU126_RS00720) or (SEVCU126_RS02380 or purN [WP_001831672.1])

15. glycine-cleavage complex, EC 1.8.1.4
   Dihydrolipolprotein + Nicotinamide adenine dinucleotide -> proton + Lipoylprotein + Nicotinamide adenine dinucleotide - reduced  (cytosol)
   Genes: WP_002456011.1 or (SEVCU126_RS06340 and unknown gene) or (SEVCU126_RS00730 and SEVCU126_RS06340 and SEVCU126_RS00725)

16. Glycine Hydroxymethyltransferase, Reversible, EC 2.1.2.1
   L-serine + 5,6,7,8-Tetrahydrofolate <-> Glycine + Water + 5,10-Methylenetetrahydrofolate  (cytosol)
   Genes: 904342.3.1962.peg

17. L-threonine dehydrogenase, EC 1.1.1.103
   Nicotinamide adenine dinucleotide + L-threonine -> L-2-amino-3-oxobutanoic acid + proton + Nicotinamide adenine dinucleotide - reduced  (cytosol)
   Genes: 904342.3.680.peg

18. L-Threonine Deaminase, EC 4.3.1.19
   L-threonine -> 2-Oxobutanoate + Ammonium  (cytosol)
   Genes: 904342.3.1227_3.peg

19. 3-Phospho-D-glycerateNAD+ 2-oxidoreductase, EC 1.1.1.95
   3-Phospho-D-glycerate + Nicotinamide adenine dinucleotide <-> 3-phosphonatooxypyruvate(3-) + proton + Nicotinamide adenine dinucleotide - reduced  (cytosol)
   Genes: 904342.3.155.peg

20. Phosphoserine Transaminase, EC 2.6.1.52
   3-phosphonatooxypyruvate(3-) + L-glutamate -> 2-Oxoglutarate + O-Phospho-L-serine  (cytosol)
   Genes: 904342.3.1556_3.peg

21. Phosphoserine Phosphatase (L-Serine), EC 3.1.3.3
   Water + O-Phospho-L-serine -> hydrogenphosphate + L-serine  (cytosol)
   Genes: 904342.3.1558_4.peg

22. L-Serine hydro-lyase (adding homocysteine)
   Hydrogen sulfide + L-serine -> L-cysteine + Water  (cytosol)
   Genes: SEVCU126_RS06470

Genes: 904342.3.221_2.peg, 904342.3.220.peg, 904342.3.330.peg, SEVCU126_RS08365, SEVCU126_RS08370, WP_002489615.1, SEVCU126_RS04875, SEVCU126_RS00130, WP_001829310.1, WP_002484496.1, SEVCU126_RS06470, SEVCU126_RS00730, SEVCU126_RS00725, SEVCU126_RS06340, SEVCU126_RS00720, SEVCU126_RS02380, purN, WP_002456011.1, 904342.3.1962.peg, SEVCU126_RS06210, SEVCU126_RS00615, WP_002477137.1, 904342.3.331.peg, 904342.3.333_6.peg, 904342.3.155.peg, 904342.3.1556_3.peg, 904342.3.1558_4.peg, 904342.3.318.peg, 904342.3.680.peg, 904342.3.1227_3.peg, 904342.3.332.peg